One subsystem of AGORA2 Staphylococcus aureus subsp aureus CIG2018, a genome-scale metabolic model of Staphylococcus aureus subsp aureus CIG2018, version 2.01: 22 reactions and 26 genes.

reaction | equation | compartment | EC | gene rule | PMID
aldehyde dehydrogenase (aminoacetaldehyde, nad[c]) | Aminoacetaldehyde + Water + Nicotinamide adenine dinucleotide ⇌ Glycine + 2 proton + Nicotinamide adenine dinucleotide - reduced | cytosol | 1.2.1.3 | DH52_RS17495 or DH52_RS16445 | -
acetoin dehydrogenase | (R)-Acetoin + Nicotinamide adenine dinucleotide → Diacetyl + proton + Nicotinamide adenine dinucleotide - reduced | cytosol | 1.1.1.5 | DH52_RS07070 | -
2-Oxogluterate synthase | Carbon dioxide + Nicotinamide adenine dinucleotide - reduced + Succinyl-CoA → 2-Oxoglutarate + Coenzyme A + Nicotinamide adenine dinucleotide | cytosol | 1.2.4.2, 1.8.1.4, 2.3.1.61 | DH52_RS12950 or DH52_RS12945 | -
alcohol dehydrogenase (glycerol) | D-Glyceraldehyde + proton + Nicotinamide adenine dinucleotide - reduced ⇌ Glycerol + Nicotinamide adenine dinucleotide | cytosol | 1.1.1.1 | DH52_RS08615 or DH52_RS07200 | -
Dihydroxyacetone phosphotransferase | glycerone + Phosphoenolpyruvate → Dihydroxyacetone phosphate + Pyruvate | cytosol | 2.7.1.121 | DH52_RS08845 or DH52_RS08845 or DH52_RS08840 or DH52_RS08835 | -
D-Lactate Dehydrogenase | D-lactate + Nicotinamide adenine dinucleotide ⇌ proton + Nicotinamide adenine dinucleotide - reduced + Pyruvate | cytosol | 1.1.1.28 | DH52_RS05495 or DH52_RS05695 | -
pyruvate formate lyase | Coenzyme A + Pyruvate → Acetyl-CoA + Formate | cytosol | 2.3.1.54 | DH52_RS07550 or DH52_RS07555 | -
acetaldehyde dehydrogenase (acetylating) | Acetaldehyde + Coenzyme A + Nicotinamide adenine dinucleotide ⇌ Acetyl-CoA + proton + Nicotinamide adenine dinucleotide - reduced | cytosol | 1.2.1.10 | DH52_RS07200 | -
Acetyl-CoA:carbon-dioxide ligase (ADP-forming) | Acetyl-CoA + Carboxybiotin-carboxyl-carrier protein → Holocarboxylase (biotin covalent bound to Lys residue of apoC) + Malonyl-CoA | cytosol | 6.4.1.2 | DH52_RS14395 and DH52_RS14390 | -
phosphotransacetylase | Acetyl-CoA + hydrogenphosphate ⇌ Acetyl phosphate + Coenzyme A | cytosol | 2.3.1.8 | DH52_RS08465 | -
acetate kinase | Acetate + ATP ⇌ Acetyl phosphate + ADP | cytosol | 2.7.2.1 | DH52_RS14450 | -
acylphosphatase (2) | Acetyl phosphate + Water → Acetate + proton + hydrogenphosphate | cytosol | 3.6.1.7 | DH52_RS12895 | -
pyruvate oxidase | Water + Pyruvate + Ubiquinone-8 → Acetate + Carbon dioxide + Ubiquinol-8 | cytosol | 1.2.2.2 | DH52_RS05575 or DH52_RS05575 | -
pyruvate decarboxylase | proton + Pyruvate → Acetaldehyde + Carbon dioxide | cytosol | 4.1.1.1 | DH52_RS07390 | -
Hydroxyacylglutathione Hydrolase | Water + (R)-S-lactoylglutathionate(1-) → Reduced glutathione + proton + D-lactate | cytosol | 3.1.2.6 | DH52_RS13640 | -
D-Lactate dehydrogenase irreversible | 2 Ferricytochrome c + D-lactate → 2 Ferrocytochrome C + 2 proton + Pyruvate | cytosol | 1.1.2.4, 1.1.2.5 | DH52_RS05495 or DH52_RS05695 | -
D-lactate dehydrogenase | D-lactate + Ubiquinone-8 → Pyruvate + Ubiquinol-8 | cytosol | 1.1.2.4 | DH52_RS05495 or DH52_RS05695 | -
Lactaldehyde Dehydrogenase | Water + (S)-lactaldehyde + Nicotinamide adenine dinucleotide → 2 proton + L-lactate + Nicotinamide adenine dinucleotide - reduced | cytosol | 1.2.1.22 | DH52_RS07295 | -
L-Lactate dehydrogenase, irreversible | 2 Ferricytochrome c + L-lactate → 2 Ferrocytochrome C + 2 proton + Pyruvate | cytosol | - | DH52_RS05905 or DH52_RS07645 | -
L-Lactate dehydrogenase (ubiquinone) | L-lactate + Ubiquinone-8 → Pyruvate + Ubiquinol-8 | cytosol | 1.1.2.3 | DH52_RS07645 or DH52_RS05905 | -
L-Lactate dehydrogenase (menaquinone) | L-lactate + Menaquinone 8 → Menaquinol 8 + Pyruvate | cytosol | 1.1.2.3 | DH52_RS07645 or DH52_RS05905 | -
Malic Enzyme (NADP) | L-malate + Nicotinamide adenine dinucleotide phosphate → Carbon dioxide + Nicotinamide adenine dinucleotide phosphate - reduced + Pyruvate | cytosol | 1.1.1.40 | DH52_RS14400 | -

Subsystem: Pyruvate metabolism